# Sulfur cycle - Dermatobacter hominis
KEGG pathway dhi01320
Organism: Dermatobacter hominis (Prokaryotes > Bacteria > Actinomycetota > Dermatobacter)
Genes are placed on KEGG's reference pathway by orthology. The organism may not use every step.
Only part of this genome's gene assignments is listed here.
Class: Pathway map

Assimilatory sulfate reduction, sulfate => H2S (module M00176, partly present):
(1) Sulfate => Adenylyl sulfate. ATP + Sulfate <=> Diphosphate + Adenylyl sulfate (R00529, EC 2.7.7.4). Catalysed by sulfate adenylyltransferase subunit 1: cysN (LH044_05185); sulfate adenylyltransferase subunit 2: cysD (LH044_05190).
(2) Adenylyl sulfate => 3'-Phosphoadenylyl sulfate. ATP + Adenylyl sulfate <=> ADP + 3'-Phosphoadenylyl sulfate (R00509, EC 2.7.1.25). Catalysed by adenylylsulfate kinase: cysC (LH044_05180).
(3) 3'-Phosphoadenylyl sulfate => Sulfite. Thioredoxin + 3'-Phosphoadenylyl sulfate <=> Thioredoxin disulfide + Sulfite + Adenosine 3',5'-bisphosphate (R02021, EC 1.8.4.8). Catalysed by phosphoadenosine phosphosulfate reductase: LH044_20780.
(4) Sulfite => Hydrogen sulfide. Reaction R00858 or R00859.
